Transport, periplasmatic in Escherichia coli MP020980 1 (part 5 of 6)
Subsystem of AGORA2 Escherichia coli MP020980 1, a genome-scale metabolic model of Escherichia coli MP020980 1, version 2.01. It holds 1158 reactions.

775. MOPS transport via ABC system, periplasmatic (MOPSabcpp)
   ATP [cytosol] + H2O [cytosol] + 3-(n-Morpholino)Propanesulfonic Acid [periplasm] => ADP [cytosol] + H+ [cytosol] + 3-(n-Morpholino)Propanesulfonic Acid [cytosol] + phosphate [cytosol]

776. Menaquinone 7 secretion, periplasmatic (MQN7tepp)
   Menaquinone 7 [cytosol] => Menaquinone 7 [periplasm]

777. Menaquinone 7 diffusion extracellular to periplasm (MQN7tex)
   Menaquinone 7 [extracellular space] <=> Menaquinone 7 [periplasm]

778. Morphine 3-Glucuronide diffusion extracellular to periplasm (MRPHN_3GLCtex)
   Morphine 3-Glucuronide [extracellular space] <=> Morphine 3-Glucuronide [periplasm]

779. Glucuronate transport in via proton symport Morphine 3-Glucuronide, periplasmatic (MRPHN_3GLCt2pp)
   H+ [periplasm] + Morphine 3-Glucuronide [periplasm] => H+ [cytosol] + Morphine 3-Glucuronide [cytosol]

780. Morphine 6-Glucuronide diffusion extracellular to periplasm (MRPHN_6GLCtex)
   Morphine 6-Glucuronide [extracellular space] <=> Morphine 6-Glucuronide [periplasm]

781. Glucuronate transport in via proton symport Morphine 6-Glucuronide, periplasmatic (MRPHN_6GLCt2pp)
   H+ [periplasm] + Morphine 6-Glucuronide [periplasm] => H+ [cytosol] + Morphine 6-Glucuronide [cytosol]

782. beta-glucuronidase reaction product export Morphine, periplasmatic (MRPHNtepp)
   Morphine [cytosol] => Morphine [periplasm]

783. Morphine diffusion extracellular to periplasm (MRPHNtex)
   Morphine [extracellular space] <=> Morphine [periplasm]

784. methanesulfonate diffusion extracellular to periplasm (MSO3tex)
   methanesulfonate [extracellular space] <=> methanesulfonate [periplasm]

785. methanesulfonate transport via ABC system (periplasm), periplasmatic (MSO3abcpp)
   ATP [cytosol] + H2O [cytosol] + methanesulfonate [periplasm] => ADP [cytosol] + H+ [cytosol] + methanesulfonate [cytosol] + phosphate [cytosol]

786. Transport of Thf, Extracellular , periplasmatic (MTHFTepp)
   5-Methyltetrahydrofolate [cytosol] => 5-Methyltetrahydrofolate [periplasm]

787. Metronidazole Beta-D-Glucuronide diffusion extracellular to periplasm (MTZ_GLCtex)
   Metronidazole Beta-D-Glucuronide [extracellular space] <=> Metronidazole Beta-D-Glucuronide [periplasm]

788. Glucuronate transport in via proton symport Metronidazole Beta-D-Glucuronide, periplasmatic (MTZ_GLCt2pp)
   H+ [periplasm] + Metronidazole Beta-D-Glucuronide [periplasm] => H+ [cytosol] + Metronidazole Beta-D-Glucuronide [cytosol]

789. beta-glucuronidase reaction product export Metronidazole, periplasmatic (MTZtepp)
   Metronidazole [cytosol] => Metronidazole [periplasm]

790. Metronidazole diffusion extracellular to periplasm (MTZtex)
   Metronidazole [extracellular space] <=> Metronidazole [periplasm]

791. Sodium diffusion extracellular to periplasm (NA1tex)
   Sodium [extracellular space] <=> Sodium [periplasm]

792. Nicotinic acid transport by proton symport reversible, periplasmatic (NACt2rpp)
   H+ [cytosol] + Nicotinate [cytosol] <=> H+ [periplasm] + Nicotinate [periplasm]

793. Nicotinate diffusion extracellular to periplasm (NACtex)
   Nicotinate [extracellular space] <=> Nicotinate [periplasm]

794. Sodium Proton Antiporter (H:Na Is 1:1), periplasmatic (NAt3_1pp)
   H+ [periplasm] + Sodium [cytosol] <=> H+ [cytosol] + Sodium [periplasm]

795. Nicotinamide transport by proton symport reversible, periplasmatic (NCAMt2rpp)
   H+ [cytosol] + Nicotinamide [cytosol] <=> H+ [periplasm] + Nicotinamide [periplasm]

796. Nicotinamide diffusion extracellular to periplasm (NCAMtex)
   Nicotinamide [extracellular space] <=> Nicotinamide [periplasm]

797. Nitrosochloramphenicol diffusion extracellular to periplasm (NCHLPHNCLtex)
   Nitrosochloramphenicol [extracellular space] <=> Nitrosochloramphenicol [periplasm]

798. Transport of Ammonium ion, periplasmatic (NH4tbpp)
   Ammonium [periplasm] <=> Ammonium [cytosol]

799. Ammonium diffusion extracellular to periplasm (NH4tex)
   Ammonium [extracellular space] <=> Ammonium [periplasm]

800. NMN diffusion extracellular to periplasm (NMNtex)
   NMN [extracellular space] <=> NMN [periplasm]

801. NMN permease, periplasmatic (NMNPpp)
   NMN [periplasm] => NMN [cytosol]

802. Nitrite diffusion extracellular to periplasm (NO2tex)
   Nitrite [extracellular space] <=> Nitrite [periplasm]

803. nitrite transport in via proton symport, irreversible, periplasmatic (NO2t2pp)
   H+ [periplasm] + Nitrite [periplasm] => H+ [cytosol] + Nitrite [cytosol]

804. nitrate transport in via nitrite antiport, periplasmatic (NO3t7pp)
   Nitrite [cytosol] + Nitrate [periplasm] => Nitrite [periplasm] + Nitrate [cytosol]

805. Nitrate diffusion extracellular to periplasm (NO3tex)
   Nitrate [extracellular space] <=> Nitrate [periplasm]

806. nitrate transport via ABC system, periplasmatic (NO3abcpp), EC 3.6.3.26
   ATP [cytosol] + H2O [cytosol] + Nitrate [periplasm] => ADP [cytosol] + H+ [cytosol] + Nitrate [cytosol] + phosphate [cytosol]

807. nitrate transport in via proton symport, periplasmatic (NO3t2pp)
   H+ [periplasm] + Nitrate [periplasm] => H+ [cytosol] + Nitrate [cytosol]

808. Nisoldipine (M5) Glucuronide diffusion extracellular to periplasm (NSLDP_M5_GLCtex)
   Nisoldipine (M5) Glucuronide [extracellular space] <=> Nisoldipine (M5) Glucuronide [periplasm]

809. Glucuronate transport in via proton symport Nisoldipine (M5) Glucuronide, periplasmatic (NSLDP_M5_GLCt2pp)
   H+ [periplasm] + Nisoldipine (M5) Glucuronide [periplasm] => H+ [cytosol] + Nisoldipine (M5) Glucuronide [cytosol]

810. beta-glucuronidase reaction product export Nisoldipine (M5), periplasmatic (NSLDP_M5tepp)
   Nisoldipine (M5) [cytosol] => Nisoldipine (M5) [periplasm]

811. Nisoldipine (M5) diffusion extracellular to periplasm (NSLDP_M5tex)
   Nisoldipine (M5) [extracellular space] <=> Nisoldipine (M5) [periplasm]

812. Norverapamil Glucuronide diffusion extracellular to periplasm (NVERP_GLCtex)
   Norverapamil Glucuronide [extracellular space] <=> Norverapamil Glucuronide [periplasm]

813. Glucuronate transport in via proton symport Norverapamil Glucuronide, periplasmatic (NVERP_GLCt2pp)
   H+ [periplasm] + Norverapamil Glucuronide [periplasm] => H+ [cytosol] + Norverapamil Glucuronide [cytosol]

814. Norverapamil diffusion extracellular to periplasm (NVERPtex)
   Norverapamil [extracellular space] <=> Norverapamil [periplasm]

815. Nitrazepam, Benzalin, Neozepam diffusion extracellular to periplasm (NZPtex)
   Nitrazepam, Benzalin, Neozepam [extracellular space] <=> Nitrazepam, Benzalin, Neozepam [periplasm]

816. N-Hydroxylated Phenacetin Glucuronide diffusion extracellular to periplasm (N_OH_PHTN_GLCtex)
   N-Hydroxylated Phenacetin Glucuronide [extracellular space] <=> N-Hydroxylated Phenacetin Glucuronide [periplasm]

817. Glucuronate transport in via proton symport N-Hydroxylated Phenacetin Glucuronide, periplasmatic (N_OH_PHTN_GLCt2pp)
   N-Hydroxylated Phenacetin Glucuronide [periplasm] + H+ [periplasm] => N-Hydroxylated Phenacetin Glucuronide [cytosol] + H+ [cytosol]

818. beta-glucuronidase reaction product export N-Hydroxylated Phenacetin, periplasmatic (N_OH_PHTNtepp)
   N-Hydroxylated Phenacetin [cytosol] => N-Hydroxylated Phenacetin [periplasm]

819. N-Hydroxylated Phenacetin diffusion extracellular to periplasm (N_OH_PHTNtex)
   N-Hydroxylated Phenacetin [extracellular space] <=> N-Hydroxylated Phenacetin [periplasm]

820. O2 transport in via diffusion, periplasmatic (O2t5ipp)
   O2 [periplasm] => O2 [cytosol]

821. O2 diffusion extracellular to periplasm (O2tex)
   O2 [extracellular space] <=> O2 [periplasm]

822. octadecanoate (n-C18:0) diffusion extracellular to periplasm (OCDCAtex)
   octadecanoate (n-C18:0) [extracellular space] <=> octadecanoate (n-C18:0) [periplasm]

823. Octadecanoate transport via proton symport, periplasmatic (OCDCAt2pp)
   H+ [periplasm] + octadecanoate (n-C18:0) [periplasm] => H+ [cytosol] + octadecanoate (n-C18:0) [cytosol]

824. O-Desmethylepigalantamine Glucuronide diffusion extracellular to periplasm (ODSM_EGLTMN_GLCtex)
   O-Desmethylepigalantamine Glucuronide [extracellular space] <=> O-Desmethylepigalantamine Glucuronide [periplasm]

825. Glucuronate transport in via proton symport O-Desmethylepigalantamine Glucuronide, periplasmatic (ODSM_EGLTMN_GLCt2pp)
   H+ [periplasm] + O-Desmethylepigalantamine Glucuronide [periplasm] => H+ [cytosol] + O-Desmethylepigalantamine Glucuronide [cytosol]

826. beta-glucuronidase reaction product export O-Desmethylepigalantamine, periplasmatic (ODSM_EGLTMNtepp)
   O-Desmethylepigalantamine [cytosol] => O-Desmethylepigalantamine [periplasm]

827. O-Desmethylepigalantamine diffusion extracellular to periplasm (ODSM_EGLTMNtex)
   O-Desmethylepigalantamine [extracellular space] <=> O-Desmethylepigalantamine [periplasm]

828. O-Desmethylgalantamine Glucuronide diffusion extracellular to periplasm (ODSM_GLTMN_GLCtex)
   O-Desmethylgalantamine Glucuronide [extracellular space] <=> O-Desmethylgalantamine Glucuronide [periplasm]

829. Glucuronate transport in via proton symport O-Desmethylgalantamine Glucuronide, periplasmatic (ODSM_GLTMN_GLCt2pp)
   H+ [periplasm] + O-Desmethylgalantamine Glucuronide [periplasm] => H+ [cytosol] + O-Desmethylgalantamine Glucuronide [cytosol]

830. beta-glucuronidase reaction product export O-Desmethylgalantamine, periplasmatic (ODSM_GLTMNtepp)
   O-Desmethylgalantamine [cytosol] => O-Desmethylgalantamine [periplasm]

831. O-Desmethylgalantamine diffusion extracellular to periplasm (ODSM_GLTMNtex)
   O-Desmethylgalantamine [extracellular space] <=> O-Desmethylgalantamine [periplasm]

832. Etravarine Monohydroxylated Glucuronide (M7) diffusion extracellular to periplasm (OH_ETR_GLCtex)
   Etravarine Monohydroxylated Glucuronide (M7) [extracellular space] <=> Etravarine Monohydroxylated Glucuronide (M7) [periplasm]

833. Glucuronate transport in via proton symport Etravarine Monohydroxylated Glucuronide (M7), periplasmatic (OH_ETR_GLCt2pp)
   H+ [periplasm] + Etravarine Monohydroxylated Glucuronide (M7) [periplasm] => H+ [cytosol] + Etravarine Monohydroxylated Glucuronide (M7) [cytosol]

834. beta-glucuronidase reaction product export Etravarine Monohydroxylated (M1  M2  M3), periplasmatic (OH_ETRtepp)
   Etravarine Monohydroxylated (M1, M2, M3) [cytosol] => Etravarine Monohydroxylated (M1, M2, M3) [periplasm]

835. Etravarine Monohydroxylated (M1, M2, M3) diffusion extracellular to periplasm (OH_ETRtex)
   Etravarine Monohydroxylated (M1, M2, M3) [extracellular space] <=> Etravarine Monohydroxylated (M1, M2, M3) [periplasm]

836. Phenobarbital O-Glucuronide diffusion extracellular to periplasm (OH_PBL_GLCtex)
   Phenobarbital O-Glucuronide [extracellular space] <=> Phenobarbital O-Glucuronide [periplasm]

837. Glucuronate transport in via proton symport Phenobarbital O-Glucuronide, periplasmatic (OH_PBL_GLCt2pp)
   H+ [periplasm] + Phenobarbital O-Glucuronide [periplasm] => H+ [cytosol] + Phenobarbital O-Glucuronide [cytosol]

838. beta-glucuronidase reaction product export P-Hydroxyphenobarbital, periplasmatic (OH_PBLtepp)
   P-Hydroxyphenobarbital [cytosol] => P-Hydroxyphenobarbital [periplasm]

839. P-Hydroxyphenobarbital diffusion extracellular to periplasm (OH_PBLtex)
   P-Hydroxyphenobarbital [extracellular space] <=> P-Hydroxyphenobarbital [periplasm]

840. Oxalate secretion by diffusion, periplasmatic (OXAtepp)
   oxalate(2-) [cytosol] => oxalate(2-) [periplasm]

841. oxalate(2-) diffusion extracellular to periplasm (OXAtex)
   oxalate(2-) [extracellular space] <=> oxalate(2-) [periplasm]

842. phenylacetate diffusion extracellular to periplasm (PACtex)
   phenylacetate [extracellular space] <=> phenylacetate [periplasm]

843. phenylacetate transport in via proton symporter, periplasmatic (PACt2rpp)
   H+ [periplasm] + phenylacetate [periplasm] <=> H+ [cytosol] + phenylacetate [cytosol]

844. Lead diffusion extracellular to periplasm (PBtex)
   Lead [extracellular space] <=> Lead [periplasm]

845. Lead (Pb+2) ABC transporter, periplasmatic (PBtpp)
   ATP [cytosol] + H2O [cytosol] + Lead [cytosol] => ADP [cytosol] + H+ [cytosol] + Lead [periplasm] + phosphate [cytosol]

846. p-Cresol diffusion extracellular to periplasm (PCRESOLtex)
   p-Cresol [extracellular space] <=> p-Cresol [periplasm]

847. p-cresol transport via proton symport, periplasmatic (PCRESOLt2rpp)
   H+ [periplasm] + p-Cresol [periplasm] <=> H+ [cytosol] + p-Cresol [cytosol]

848. Protoheme diffusion extracellular to periplasm (PHEMEtex)
   Protoheme [extracellular space] <=> Protoheme [periplasm]

849. Heme transport via ABC system, periplasmatic (HEMEtipp)
   ATP [cytosol] + H2O [cytosol] + Protoheme [periplasm] => ADP [cytosol] + H+ [cytosol] + Protoheme [cytosol] + phosphate [cytosol]

850. L-phenylalanine diffusion extracellular to periplasm (PHE_Ltex)
   L-phenylalanine [extracellular space] <=> L-phenylalanine [periplasm]

851. L-phenylalanine transport via proton symport, periplasmatic (PHEt2pp)
   H+ [periplasm] + L-phenylalanine [periplasm] => H+ [cytosol] + L-phenylalanine [cytosol]

852. Transport of L-Phenylalanine  via Diffusion, periplasmatic (PHEtecpp)
   L-phenylalanine [periplasm] <=> L-phenylalanine [cytosol]

853. 3-(3-Hydroxyphenyl)Propionate Glucuronide diffusion extracellular to periplasm (PHPPA_GLCtex)
   3-(3-Hydroxyphenyl)Propionate Glucuronide [extracellular space] <=> 3-(3-Hydroxyphenyl)Propionate Glucuronide [periplasm]

854. Glucuronate transport in via proton symport 3-(3-Hydroxyphenyl)Propionate Glucuronide, periplasmatic (PHPPA_GLCt2pp)
   H+ [periplasm] + 3-(3-Hydroxyphenyl)Propionate Glucuronide [periplasm] => H+ [cytosol] + 3-(3-Hydroxyphenyl)Propionate Glucuronide [cytosol]

855. beta-glucuronidase reaction product export 3-(3-hydroxyphenyl)propionate, periplasmatic (PHPPAtepp)
   p-hydroxyphenylpropionic acid [cytosol] => p-hydroxyphenylpropionic acid [periplasm]

856. p-hydroxyphenylpropionic acid diffusion extracellular to periplasm (PHPPAtex)
   p-hydroxyphenylpropionic acid [extracellular space] <=> p-hydroxyphenylpropionic acid [periplasm]

857. Phenacetin Glucuronide diffusion extracellular to periplasm (PHTN_GLCtex)
   Phenacetin Glucuronide [extracellular space] <=> Phenacetin Glucuronide [periplasm]

858. Glucuronate transport in via proton symport Phenacetin Glucuronide, periplasmatic (PHTN_GLCt2pp)
   H+ [periplasm] + Phenacetin Glucuronide [periplasm] => H+ [cytosol] + Phenacetin Glucuronide [cytosol]

859. Pimelate diffusion extracellular to periplasm (PIMEtex)
   Pimelate [extracellular space] <=> Pimelate [periplasm]

860. pimelate transport via diffusion, reversible, periplasmatic (PIMEtrpp)
   Pimelate [periplasm] <=> Pimelate [cytosol]

861. phosphate transport via ABC system, periplasmatic (PIabcpp)
   ATP [cytosol] + H2O [cytosol] + phosphate [periplasm] => ADP [cytosol] + H+ [cytosol] + 2 phosphate [cytosol]

862. PIt6b irreversible, periplasmatic (PIt6bipp)
   H+ [periplasm] + phosphate [periplasm] => H+ [cytosol] + phosphate [cytosol]

863. PIt7ir, periplasmatic (PIt7irpp)
   3 Sodium [periplasm] + phosphate [periplasm] => 3 Sodium [cytosol] + phosphate [cytosol]

864. hydrogenphosphate diffusion extracellular to periplasm (PItex)
   phosphate [extracellular space] <=> phosphate [periplasm]

865. (R)-Pantothenate diffusion extracellular to periplasm (PNTO_Rtex)
   (R)-Pantothenate [extracellular space] <=> (R)-Pantothenate [periplasm]

866. Pantothenate sodium symporter, periplasmatic (PNTOt4pp)
   Sodium [periplasm] + (R)-Pantothenate [periplasm] => Sodium [cytosol] + (R)-Pantothenate [cytosol]

867. Propionate transport via proton symport reversible, periplasmatic (PPAt2rpp)
   H+ [cytosol] + Propionate [cytosol] <=> H+ [periplasm] + Propionate [periplasm]

868. propionate diffusion extracellular to periplasm (PPAtex)
   Propionate [extracellular space] <=> Propionate [periplasm]

869. Diphosphate exporter, periplasmatic (PPItepp)
   Diphosphate [cytosol] => Diphosphate [periplasm]

870. Diphosphate diffusion extracellular to periplasm (PPItex)
   Diphosphate [extracellular space] <=> Diphosphate [periplasm]

871. Phenylpropanoate diffusion extracellular to periplasm (PPPNtex)
   Phenylpropanoate [extracellular space] <=> Phenylpropanoate [periplasm]

872. 3-phenylpropionate transport via proton symport, reversible, periplasmatic (PPPNt2rpp)
   H+ [periplasm] + Phenylpropanoate [periplasm] <=> H+ [cytosol] + Phenylpropanoate [cytosol]

873. Probenecid Acyl Beta-D-Glucuronide diffusion extracellular to periplasm (PROB_GLCtex)
   Probenecid Acyl Beta-D-Glucuronide [extracellular space] <=> Probenecid Acyl Beta-D-Glucuronide [periplasm]

874. Glucuronate transport in via proton symport Probenecid Acyl Beta-D-Glucuronide, periplasmatic (PROB_GLCt2pp)
   H+ [periplasm] + Probenecid Acyl Beta-D-Glucuronide [periplasm] => H+ [cytosol] + Probenecid Acyl Beta-D-Glucuronide [cytosol]

875. beta-glucuronidase reaction product export Probenecid, periplasmatic (PROBtepp)
   Probenecid [cytosol] => Probenecid [periplasm]

876. Probenecid diffusion extracellular to periplasm (PROBtex)
   Probenecid [extracellular space] <=> Probenecid [periplasm]

877. Prontosil Glucuronide diffusion extracellular to periplasm (PRONT_GLCtex)
   Prontosil Glucuronide [extracellular space] <=> Prontosil Glucuronide [periplasm]

878. Glucuronate transport in via proton symport Prontosil Glucuronide, periplasmatic (PRONT_GLCt2pp)
   H+ [periplasm] + Prontosil Glucuronide [periplasm] => H+ [cytosol] + Prontosil Glucuronide [cytosol]

879. beta-glucuronidase reaction product export Prontosil, periplasmatic (PRONTtepp)
   Prontosil [cytosol] => Prontosil [periplasm]

880. Prontosil diffusion extracellular to periplasm (PRONTtex)
   Prontosil [extracellular space] <=> Prontosil [periplasm]

881. Propranolol Glucuronide diffusion extracellular to periplasm (PROPL_GLCtex)
   Propranolol Glucuronide [extracellular space] <=> Propranolol Glucuronide [periplasm]

882. Glucuronate transport in via proton symport Propranolol Glucuronide, periplasmatic (PROPL_GLCt2pp)
   H+ [periplasm] + Propranolol Glucuronide [periplasm] => H+ [cytosol] + Propranolol Glucuronide [cytosol]

883. beta-glucuronidase reaction product export Propranolol, periplasmatic (PROPLtepp)
   Propranolol [cytosol] => Propranolol [periplasm]

884. Propranolol diffusion extracellular to periplasm (PROPLtex)
   Propranolol [extracellular space] <=> Propranolol [periplasm]

885. L-proline diffusion extracellular to periplasm (PRO_Ltex)
   L-proline [extracellular space] <=> L-proline [periplasm]

886. Transport of Proline via Pat4, periplasmatic (PROPAT4tepp)
   L-proline [periplasm] <=> L-proline [cytosol]

887. L-proline transport via ABC system, periplasmatic (PROabcpp)
   ATP [cytosol] + H2O [cytosol] + L-proline [periplasm] => ADP [cytosol] + H+ [cytosol] + phosphate [cytosol] + L-proline [cytosol]

888. L proline transport in via proton symport, periplasmatic (PROt2pp)
   H+ [periplasm] + L-proline [periplasm] => H+ [cytosol] + L-proline [cytosol]

889. Na+/Proline-L Symporter, periplasmatic (PROt4pp)
   Sodium [periplasm] + L-proline [periplasm] => Sodium [cytosol] + L-proline [cytosol]

890. Paroxetine Mii Glucuronide diffusion extracellular to periplasm (PRX_MII_GLCtex)
   Paroxetine Mii Glucuronide [extracellular space] <=> Paroxetine Mii Glucuronide [periplasm]

891. Glucuronate transport in via proton symport Paroxetine Mii Glucuronide, periplasmatic (PRX_MII_GLCt2pp)
   H+ [periplasm] + Paroxetine Mii Glucuronide [periplasm] => H+ [cytosol] + Paroxetine Mii Glucuronide [cytosol]

892. beta-glucuronidase reaction product export Paroxetine Mii, periplasmatic (PRX_MIItepp)
   Paroxetine Mii [cytosol] => Paroxetine Mii [periplasm]

893. Paroxetine Mii diffusion extracellular to periplasm (PRX_MIItex)
   Paroxetine Mii [extracellular space] <=> Paroxetine Mii [periplasm]

894. Paroxetine Mi Glucuronide diffusion extracellular to periplasm (PRX_MI_GLCtex)
   Paroxetine Mi Glucuronide [extracellular space] <=> Paroxetine Mi Glucuronide [periplasm]

895. Glucuronate transport in via proton symport Paroxetine Mi Glucuronide, periplasmatic (PRX_MI_GLCt2pp)
   H+ [periplasm] + Paroxetine Mi Glucuronide [periplasm] => H+ [cytosol] + Paroxetine Mi Glucuronide [cytosol]

896. beta-glucuronidase reaction product export Paroxetine Mi, periplasmatic (PRX_MItepp)
   Paroxetine Mi [cytosol] => Paroxetine Mi [periplasm]

897. Paroxetine Mi diffusion extracellular to periplasm (PRX_MItex)
   Paroxetine Mi [extracellular space] <=> Paroxetine Mi [periplasm]

898. pitavastatin-glucuronide diffusion extracellular to periplasm (PTVSTGLUCtex)
   pitavastatin-glucuronide [extracellular space] <=> pitavastatin-glucuronide [periplasm]

899. Glucuronate transport in via proton symport pitavastatin-glucuronide, periplasmatic (PTVSTGLUCt2pp)
   H+ [periplasm] + pitavastatin-glucuronide [periplasm] => H+ [cytosol] + pitavastatin-glucuronide [cytosol]

900. beta-glucuronidase reaction product export pitavastatin, periplasmatic (PTVSTtepp)
   pitavastatin [cytosol] => pitavastatin [periplasm]

901. pitavastatin diffusion extracellular to periplasm (PTVSTtex)
   pitavastatin [extracellular space] <=> pitavastatin [periplasm]

902. pravastatin glucuronide diffusion extracellular to periplasm (PVSGLUCtex)
   pravastatin glucuronide [extracellular space] <=> pravastatin glucuronide [periplasm]

903. Glucuronate transport in via proton symport pravastatin glucuronide, periplasmatic (PVSGLUCt2pp)
   H+ [periplasm] + pravastatin glucuronide [periplasm] => H+ [cytosol] + pravastatin glucuronide [cytosol]

904. beta-glucuronidase reaction product export pravastatin, periplasmatic (PVStepp)
   pravastatin [cytosol] => pravastatin [periplasm]

905. pravastatin diffusion extracellular to periplasm (PVStex)
   pravastatin [extracellular space] <=> pravastatin [periplasm]

906. Pyridoxamine diffusion extracellular to periplasm (PYDAMtex)
   Pyridoxamine [extracellular space] <=> Pyridoxamine [periplasm]

907. Pyridoxamine transport via ECF transporter, periplasmatic (PYDAMabcpp)
   ATP [cytosol] + H2O [cytosol] + Pyridoxamine [periplasm] => ADP [cytosol] + H+ [cytosol] + phosphate [cytosol] + Pyridoxamine [cytosol]

908. Pyridoxine diffusion extracellular to periplasm (PYDXNtex)
   Pyridoxine [extracellular space] <=> Pyridoxine [periplasm]

909. Pyridoxine transport via ECF transporter, periplasmatic (PYDXNabcpp)
   ATP [cytosol] + H2O [cytosol] + Pyridoxine [periplasm] => ADP [cytosol] + H+ [cytosol] + phosphate [cytosol] + Pyridoxine [cytosol]

910. Pyridoxal diffusion extracellular to periplasm (PYDXtex)
   Pyridoxal [extracellular space] <=> Pyridoxal [periplasm]

911. Pyridoxal transport via ECF transporter, periplasmatic (PYDXabcpp)
   ATP [cytosol] + H2O [cytosol] + Pyridoxal [periplasm] => ADP [cytosol] + H+ [cytosol] + phosphate [cytosol] + Pyridoxal [cytosol]

912. Lactam N-Glucuronide Of R406 diffusion extracellular to periplasm (R406_GLCtex)
   Lactam N-Glucuronide Of R406 [extracellular space] <=> Lactam N-Glucuronide Of R406 [periplasm]

913. Glucuronate transport in via proton symport Lactam N-Glucuronide Of R406, periplasmatic (R406_GLCt2pp)
   H+ [periplasm] + Lactam N-Glucuronide Of R406 [periplasm] => H+ [cytosol] + Lactam N-Glucuronide Of R406 [cytosol]

914. beta-glucuronidase reaction product export R406, periplasmatic (R406tepp)
   R406 [cytosol] => R406 [periplasm]

915. R406 diffusion extracellular to periplasm (R406tex)
   R406 [extracellular space] <=> R406 [periplasm]

916. Glucuronide R529 diffusion extracellular to periplasm (R529_GLCtex)
   Glucuronide R529 [extracellular space] <=> Glucuronide R529 [periplasm]

917. Glucuronate transport in via proton symport Glucuronide R529, periplasmatic (R529_GLCt2pp)
   H+ [periplasm] + Glucuronide R529 [periplasm] => H+ [cytosol] + Glucuronide R529 [cytosol]

918. beta-glucuronidase reaction product export R529, periplasmatic (R529tepp)
   R529 [cytosol] => R529 [periplasm]

919. R529 diffusion extracellular to periplasm (R529tex)
   R529 [extracellular space] <=> R529 [periplasm]

920. R788 (Fostamatinib) diffusion extracellular to periplasm (R788tex)
   R788 (Fostamatinib) [extracellular space] <=> R788 (Fostamatinib) [periplasm]

921. regorafenib-N-?î?Ö-glucuronide diffusion extracellular to periplasm (REGFNB_GLCtex)
   regorafenib-N-ß-glucuronide [extracellular space] <=> regorafenib-N-ß-glucuronide [periplasm]

922. Glucuronate transport in via proton symport regorafenib-glucuronide, periplasmatic (REGFNB_GLCt2pp)
   H+ [periplasm] + regorafenib-N-ß-glucuronide [periplasm] => H+ [cytosol] + regorafenib-N-ß-glucuronide [cytosol]

923. beta-glucuronidase reaction product export regorafenib, periplasmatic (REGFNBtepp)
   Regorafenib [cytosol] => Regorafenib [periplasm]

924. Regorafenib diffusion extracellular to periplasm (REGFNBtex)
   Regorafenib [extracellular space] <=> Regorafenib [periplasm]

925. Repaglinide Acyl-Beta-D-Glucuronide diffusion extracellular to periplasm (REP_GLCtex)
   Repaglinide Acyl-Beta-D-Glucuronide [extracellular space] <=> Repaglinide Acyl-Beta-D-Glucuronide [periplasm]

926. Glucuronate transport in via proton symport Repaglinide Acyl-Beta-D-Glucuronide, periplasmatic (REP_GLCt2pp)
   H+ [periplasm] + Repaglinide Acyl-Beta-D-Glucuronide [periplasm] => H+ [cytosol] + Repaglinide Acyl-Beta-D-Glucuronide [cytosol]

927. beta-glucuronidase reaction product export Repaglinide, periplasmatic (REPtepp)
   Repaglinide [cytosol] => Repaglinide [periplasm]

928. Repaglinide diffusion extracellular to periplasm (REPtex)
   Repaglinide [extracellular space] <=> Repaglinide [periplasm]

929. Riboflavin diffusion extracellular to periplasm (RIBFLVtex)
   Riboflavin [extracellular space] <=> Riboflavin [periplasm]

930. riboflavin transport in via proton symport reversible, periplasmatic (RIBFLVt2rpp)
   H+ [periplasm] + Riboflavin [periplasm] <=> H+ [cytosol] + Riboflavin [cytosol]

931. D-ribose diffusion extracellular to periplasm (RIB_Dtex)
   D-ribose [extracellular space] <=> D-ribose [periplasm]

932. D-ribose transport via ABC system, periplasmatic (RIBabcpp), EC 3.6.3.17
   ATP [cytosol] + H2O [cytosol] + D-ribose [periplasm] => ADP [cytosol] + H+ [cytosol] + phosphate [cytosol] + D-ribose [cytosol]

933. D-ribose transport out via ABC system, periplasmatic (RIBABCtepp)
   ATP [cytosol] + H2O [cytosol] + D-ribose [cytosol] => ADP [cytosol] + H+ [cytosol] + phosphate [cytosol] + D-ribose [periplasm]

934. L-Rhamnose diffusion extracellular to periplasm (RMNtex)
   L-Rhamnose [extracellular space] <=> L-Rhamnose [periplasm]

935. L-rhamnose transport via proton symport, periplasmatic (RMNt2pp)
   H+ [periplasm] + L-Rhamnose [periplasm] <=> H+ [cytosol] + L-Rhamnose [cytosol]

936. SKF 104557 Carbamyl Glucuronide diffusion extracellular to periplasm (RPN_104557_CB_GLCtex)
   SKF 104557 Carbamyl Glucuronide [extracellular space] <=> SKF 104557 Carbamyl Glucuronide [periplasm]

937. Glucuronate transport in via proton symport SKF 104557 Carbamyl Glucuronide, periplasmatic (RPN_104557_CB_GLCt2pp)
   H+ [periplasm] + SKF 104557 Carbamyl Glucuronide [periplasm] => H+ [cytosol] + SKF 104557 Carbamyl Glucuronide [cytosol]

938. beta-glucuronidase reaction product export SKF 104557  (N-Despropyl Ropinirole), periplasmatic (RPN_104557tepp)
   SKF 104557 (N-Despropyl Ropinirole) [cytosol] => SKF 104557 (N-Despropyl Ropinirole) [periplasm]

939. SKF 104557  (N-Despropyl Ropinirole) diffusion extracellular to periplasm (RPN_104557tex)
   SKF 104557 (N-Despropyl Ropinirole) [extracellular space] <=> SKF 104557 (N-Despropyl Ropinirole) [periplasm]

940. SKF 96990 Glucuronide diffusion extracellular to periplasm (RPN_96990_GLCtex)
   SKF 96990 Glucuronide [extracellular space] <=> SKF 96990 Glucuronide [periplasm]

941. Glucuronate transport in via proton symport SKF 96990 Glucuronide, periplasmatic (RPN_96990_GLCt2pp)
   H+ [periplasm] + SKF 96990 Glucuronide [periplasm] => H+ [cytosol] + SKF 96990 Glucuronide [cytosol]

942. beta-glucuronidase reaction product export SKF 96990, periplasmatic (RPN_96990tepp)
   SKF 96990 [cytosol] => SKF 96990 [periplasm]

943. SKF 96990 diffusion extracellular to periplasm (RPN_96990tex)
   SKF 96990 [extracellular space] <=> SKF 96990 [periplasm]

944. SKF 89124 Glucuronide diffusion extracellular to periplasm (RPN_OH_GLCtex)
   SKF 89124 Glucuronide [extracellular space] <=> SKF 89124 Glucuronide [periplasm]

945. Glucuronate transport in via proton symport SKF 89124 Glucuronide, periplasmatic (RPN_OH_GLCt2pp)
   H+ [periplasm] + SKF 89124 Glucuronide [periplasm] => H+ [cytosol] + SKF 89124 Glucuronide [cytosol]

946. beta-glucuronidase reaction product export Hydroxy Ropinirole, periplasmatic (RPN_OHtepp)
   Hydroxy Ropinirole [cytosol] => Hydroxy Ropinirole [periplasm]

947. Hydroxy Ropinirole diffusion extracellular to periplasm (RPN_OHtex)
   Hydroxy Ropinirole [extracellular space] <=> Hydroxy Ropinirole [periplasm]

948. rosuvastatin-glucuronide diffusion extracellular to periplasm (RSVGLUCtex)
   rosuvastatin-glucuronide [extracellular space] <=> rosuvastatin-glucuronide [periplasm]

949. Glucuronate transport in via proton symport rosuvastatin-glucuronide, periplasmatic (RSVGLUCt2pp)
   H+ [periplasm] + rosuvastatin-glucuronide [periplasm] => H+ [cytosol] + rosuvastatin-glucuronide [cytosol]

950. beta-glucuronidase reaction product export rosuvastatin, periplasmatic (RSVtepp)
   rosuvastatin [cytosol] => rosuvastatin [periplasm]

951. rosuvastatin diffusion extracellular to periplasm (RSVtex)
   rosuvastatin [extracellular space] <=> rosuvastatin [periplasm]

952. R-6-Hydroxywarfarin Glucuronate diffusion extracellular to periplasm (R_6OH_WARF_GLCtex)
   R-6-Hydroxywarfarin Glucuronate [extracellular space] <=> R-6-Hydroxywarfarin Glucuronate [periplasm]

953. Glucuronate transport in via proton symport R-6-Hydroxywarfarin Glucuronate, periplasmatic (R_6OH_WARF_GLCt2pp)
   R-6-Hydroxywarfarin Glucuronate [periplasm] + H+ [periplasm] => R-6-Hydroxywarfarin Glucuronate [cytosol] + H+ [cytosol]

954. beta-glucuronidase reaction product export R-6-Hydroxywarfarin, periplasmatic (R_6OH_WARFtepp)
   R-6-Hydroxywarfarin [cytosol] => R-6-Hydroxywarfarin [periplasm]

955. R-6-Hydroxywarfarin diffusion extracellular to periplasm (R_6OH_WARFtex)
   R-6-Hydroxywarfarin [extracellular space] <=> R-6-Hydroxywarfarin [periplasm]

956. R-7-Hydroxy Warfarin Glucuronate diffusion extracellular to periplasm (R_7OH_WARF_GLCtex)
   R-7-Hydroxy Warfarin Glucuronate [extracellular space] <=> R-7-Hydroxy Warfarin Glucuronate [periplasm]

957. Glucuronate transport in via proton symport R-7-Hydroxy Warfarin Glucuronate, periplasmatic (R_7OH_WARF_GLCt2pp)
   R-7-Hydroxy Warfarin Glucuronate [periplasm] + H+ [periplasm] => R-7-Hydroxy Warfarin Glucuronate [cytosol] + H+ [cytosol]

958. beta-glucuronidase reaction product export R-7-Hydroxywarfarin, periplasmatic (R_7OH_WARFtepp)
   R-7-Hydroxywarfarin [cytosol] => R-7-Hydroxywarfarin [periplasm]

959. R-7-Hydroxywarfarin diffusion extracellular to periplasm (R_7OH_WARFtex)
   R-7-Hydroxywarfarin [extracellular space] <=> R-7-Hydroxywarfarin [periplasm]

960. R-8-Hydroxywarfarin Glucuronate diffusion extracellular to periplasm (R_8OH_WARF_GLCtex)
   R-8-Hydroxywarfarin Glucuronate [extracellular space] <=> R-8-Hydroxywarfarin Glucuronate [periplasm]

961. Glucuronate transport in via proton symport R-8-Hydroxywarfarin Glucuronate, periplasmatic (R_8OH_WARF_GLCt2pp)
   R-8-Hydroxywarfarin Glucuronate [periplasm] + H+ [periplasm] => R-8-Hydroxywarfarin Glucuronate [cytosol] + H+ [cytosol]

962. beta-glucuronidase reaction product export R-8-Hydroxywarfarin, periplasmatic (R_8OH_WARFtepp)
   R-8-Hydroxywarfarin [cytosol] => R-8-Hydroxywarfarin [periplasm]

963. R-8-Hydroxywarfarin diffusion extracellular to periplasm (R_8OH_WARFtex)
   R-8-Hydroxywarfarin [extracellular space] <=> R-8-Hydroxywarfarin [periplasm]

964. Salicin diffusion extracellular to periplasm (SALCNtex)
   Salicin [extracellular space] <=> Salicin [periplasm]

965. salicin transport via PEP:Pyr PTS, periplasmatic (SALCptspp)
   Phosphoenolpyruvate [cytosol] + Salicin [periplasm] => Pyruvate [cytosol] + Salicin 6-phosphate [cytosol]

966. D-glucitol diffusion extracellular to periplasm (SBT_Dtex)
   D-glucitol [extracellular space] <=> D-glucitol [periplasm]

967. D sorbitol transport via PEPPyr PTS, periplasmatic (SBTptspp)
   Phosphoenolpyruvate [cytosol] + D-glucitol [periplasm] => Pyruvate [cytosol] + D-Sorbitol 6-phosphate [cytosol]

968. beta-glucuronidase reaction product export Sb-611855 (Intermediate Of M3), periplasmatic (SB_611855tepp)
   Sb-611855 (Intermediate Of M3) [cytosol] => Sb-611855 (Intermediate Of M3) [periplasm]

969. Sb-611855 (Intermediate Of M3) diffusion extracellular to periplasm (SB_611855tex)
   Sb-611855 (Intermediate Of M3) [extracellular space] <=> Sb-611855 (Intermediate Of M3) [periplasm]

970. beta-glucuronidase reaction product export Sb_Y (Intermediate Of M4), periplasmatic (SB_Ytepp)
   Sb_Y (Intermediate Of M4) [cytosol] => Sb_Y (Intermediate Of M4) [periplasm]

971. Sb_Y (Intermediate Of M4) diffusion extracellular to periplasm (SB_Ytex)
   Sb_Y (Intermediate Of M4) [extracellular space] <=> Sb_Y (Intermediate Of M4) [periplasm]

972. SCH 488128 diffusion extracellular to periplasm (SCH_488128tex)
   SCH 488128 [extracellular space] <=> SCH 488128 [periplasm]

973. Glucuronate transport in via proton symport SCH 488128, periplasmatic (SCH_488128t2pp)
   H+ [periplasm] + SCH 488128 [periplasm] => H+ [cytosol] + SCH 488128 [cytosol]

974. SCH 57871 Glucuronide diffusion extracellular to periplasm (SCH_57871_GLCtex)
   SCH 57871 Glucuronide [extracellular space] <=> SCH 57871 Glucuronide [periplasm]

975. Glucuronate transport in via proton symport SCH 57871 Glucuronide, periplasmatic (SCH_57871_GLCt2pp)
   H+ [periplasm] + SCH 57871 Glucuronide [periplasm] => H+ [cytosol] + SCH 57871 Glucuronide [cytosol]

976. beta-glucuronidase reaction product export SCH 57871, periplasmatic (SCH_57871tepp)
   SCH 57871 [cytosol] => SCH 57871 [periplasm]

977. SCH 57871 diffusion extracellular to periplasm (SCH_57871tex)
   SCH 57871 [extracellular space] <=> SCH 57871 [periplasm]